41202.12 (emmamglass/ProbioticsAndWomensHealth): Limonene and pinene degradation
Organism: Ewingella americana
9 reactions and 15 genes.
The model file names no subsystems; reactions are grouped by the subsystem or pathway that their identifiers have in BiGG, VMH, KEGG or MetaCyc, so a group may be only a fragment of its pathway.
The model names genes by KEGG entries, such as pdx:Psed_5126. These are probably homologs, not this organism's own genes.

- (+)-Limonene + NADPH + O2 + H+ → Limonene oxide + H2O + NADP in the cytosol. limonene,NADPH:oxygen oxidoreductase (EC 1.14.13.107), encoded by pdx:Psed_5126 or psee:FRP1_26290 or sphj:BSL82_10485 or abai:IMCC26256_11725.
- Limonene + NADH + O2 + H+ → (4S)-Limonene-1,2-epoxide + H2O + NAD in the cytosol. (S)-limonene,NADH:oxygen oxidoreductase (EC 1.14.13.107), encoded by pdx:Psed_5126 or psee:FRP1_26290 or sphj:BSL82_10485 or abai:IMCC26256_11725.
- NADH + O2 + H+ + (+)-Limonene → H2O + NAD + Limonene oxide in the cytosol. Limonene 1,2-Monooxygenase (EC 1.14.13.107), encoded by pdx:Psed_5126 or psee:FRP1_26290 or sphj:BSL82_10485 or abai:IMCC26256_11725.
- NADPH + O2 + H+ + Limonene → H2O + NADP + (4S)-Limonene-1,2-epoxide in the cytosol. (S)-limonene,NADPH:oxygen oxidoreductase (EC 1.14.13.107), encoded by pdx:Psed_5126 or psee:FRP1_26290 or sphj:BSL82_10485 or abai:IMCC26256_11725.
- trans-2-Methyl-5-isopropylhexa-2,5-dienoyl-CoA + H2O ⇌ 3-Hydroxy-2,6-dimethyl-5-methylene-heptanoyl-CoA in the cytosol. trans-2-Methyl-5-isopropylhexa-2,5-dienoyl-CoA hydro-lyase (EC 4.2.1.17), encoded by eame:GXP68_06425 or eame:GXP68_19900.
- cis-2-Methyl-5-isopropylhexa-2,5-dienoyl-CoA + H2O ⇌ 3-Hydroxy-2,6-dimethyl-5-methylene-heptanoyl-CoA in the cytosol. cis-2-Methyl-5-isopropylhexa-2,5-dienoyl-CoA hydro-lyase (EC 4.2.1.17), encoded by eame:GXP68_06425 or eame:GXP68_19900.
- Perillyl alcohol + NAD ⇌ Perillaldehyde + NADH + H+ in the cytosol. Perillyl-alcohol:NAD+ oxidoreductase (EC 1.1.1.144), encoded by ag:AAC25032.
- Perillaldehyde + H2O + NAD ⇌ Perillic acid + NADH + 2 H+ in the cytosol. Aldehyde:NAD+ oxidoreductase (EC 1.2.1.3), encoded by eame:GXP68_16080 or sld:T261_0279 or eame:GXP68_01935.
- (4S,7R)-4-Isopropenyl-7-methyl-2-oxo-oxepanone + H2O → (3S)-6-Hydroxy-3-isopropenyl-heptanoate + H+ in the cytosol. 4-isopropenyl-7-methyloxepan-2-one lactonohydrolase (EC 3.1.1.83), encoded by kphy:AOZ06_24390 or lmoi:VV02_16325 or lmoi:VV02_08280 or ajo:RZ95_00605 or eame:GXP68_12335.